Cardiolipin Biosynthesis CL(18:0/18:3(9Z,12Z,15Z)/20:4(8Z,11Z,14Z,17Z)/22:0) (SMP0099268, PW100291)

Organism: Drosophila melanogaster
Category: Metabolic

Description:
Cardiolipin (CL) is an important component of the inner mitochondrial membrane where it constitutes about 20% of the total lipid composition. It is essential for the optimal function of numerous enzymes that are involved in mitochondrial energy metabolism (Wikipedia). Cardiolipin biosynthesis occurs mainly in the mitochondria, but there also exists an alternative synthesis route for CDP-diacylglycerol that takes place in the endoplasmic reticulum. This second route may supplement this pathway. All membrane-localized enzymes are coloured dark green in the image. First, dihydroxyacetone phosphate (or glycerone phosphate) from glycolysis is used by the cytosolic enzyme glycerol-3-phosphate dehydrogenase [NAD(+)] to synthesize sn-glycerol 3-phosphate. Second, the mitochondrial outer membrane enzyme glycerol-3-phosphate acyltransferase esterifies an acyl-group to the sn-1 position of sn-glycerol 3-phosphate to form 1-acyl-sn-glycerol 3-phosphate (lysophosphatidic acid or LPA). Third, the enzyme 1-acyl-sn-glycerol-3-phosphate acyltransferase converts LPA into phosphatidic acid (PA or 1,2-diacyl-sn-glycerol 3-phosphate) by esterifying an acyl-group to the sn-2 position of the glycerol backbone. PA is then transferred to the inner mitochondrial membrane to continue cardiolipin synthesis. Fourth, magnesium-dependent phosphatidate cytidylyltransferase catalyzes the conversion of PA into CDP-diacylglycerol. Fifth, CDP-diacylglycerol--glycerol-3-phosphate 3-phosphatidyltransferase synthesizes phosphatidylglycerophosphate (PGP). Sixth, phosphatidylglycerophosphatase and protein-tyrosine phosphatase dephosphorylates PGP to form phosphatidylglycerol (PG). Last, cardiolipin synthase catalyzes the synthesis of cardiolipin by transferring a phosphatidyl group from a second CDP-diacylglycerol to PG. It requires a divalent metal cation cofactor.

Reactions and transport:
1. NADH + Dihydroxyacetone phosphate + Hydrogen Ion => NAD + Glycerol 3-phosphate; catalysed by Glycerol-3-phosphate dehydrogenase [NAD(+)], cytoplasmic (Gpdh)
2. Stearoyl-CoA + Glycerol 3-phosphate => Coenzyme A + LPA(18:0/0:0); catalysed by BcDNA.GH07066 (mino)
3. LPA(18:0/0:0) + alpha-Linolenoyl-CoA => PA(18:0/18:3(9Z,12Z,15Z)) + Coenzyme A; catalysed by 1-acyl-sn-glycerol-3-phosphate acyltransferase (Agpat1)
4. Transport: PA(18:0/18:3(9Z,12Z,15Z)) [Mitochondrial Outer Membrane] => PA(18:0/18:3(9Z,12Z,15Z)) [Mitochondrial Inner Membrane]
5. PA(18:0/18:3(9Z,12Z,15Z)) + Cytidine triphosphate => CDP-DG(18:0/18:3(9Z,12Z,15Z)) + Pyrophosphate; catalysed by Phosphatidate cytidylyltransferase (CdsA-RA); EC 2.7.7.41
6. CDP-DG(18:0/18:3(9Z,12Z,15Z)) + Glycerol 3-phosphate => Cytidine monophosphate + PGP(18:0/18:3(9Z,12Z,15Z)); catalysed by CDP-diacylglycerol--glycerol-3-phosphate 3-phosphatidyltransferase (PL D); EC 2.7.8.5
7. Water + PGP(18:0/18:3(9Z,12Z,15Z)) => Phosphate + PG(18:0/18:3(9Z,12Z,15Z)); catalysed by Phosphatidylglycerophosphatase and protein-tyrosine phosphatase 1 (PTPMT1)
8. CDP-DG(20:4(8Z,11Z,14Z,17Z)/22:0) + PG(18:0/18:3(9Z,12Z,15Z)) => Cytidine monophosphate + CL(18:0/18:3(9Z,12Z,15Z)/20:4(8Z,11Z,14Z,17Z)/22:0); catalysed by Probable cardiolipin synthase (CMP-forming) (CLS)

Linked pathways:
Glycolysis via Dihydroxyacetone phosphate

Proteins:
Phosphatidate cytidylyltransferase (CdsA-RA, B6IDT4); BcDNA.GH07066 (mino, Q9Y137); 1-acyl-sn-glycerol-3-phosphate acyltransferase (Agpat1, Q9VYJ4); Glycerol-3-phosphate dehydrogenase [NAD(+)], cytoplasmic (Gpdh, Q9VML0); CDP-diacylglycerol--glycerol-3-phosphate 3-phosphatidyltransferase (PL D, Q9VE36); Phosphatidylglycerophosphatase and protein-tyrosine phosphatase 1 (PTPMT1, Q9VCI6); Probable cardiolipin synthase (CMP-forming) (CLS, Q9VBN4)

Metabolites:
CDP-DG(18:0/18:3(9Z,12Z,15Z)); CDP-DG(20:4(8Z,11Z,14Z,17Z)/22:0); CL(18:0/18:3(9Z,12Z,15Z)/20:4(8Z,11Z,14Z,17Z)/22:0); Coenzyme A; Cytidine monophosphate; Cytidine triphosphate; Dihydroxyacetone phosphate; Glycerol 3-phosphate; Hydrogen Ion; LPA(18:0/0:0); NAD; NADH; PA(18:0/18:3(9Z,12Z,15Z)); PG(18:0/18:3(9Z,12Z,15Z)); PGP(18:0/18:3(9Z,12Z,15Z)); Phosphate; Pyrophosphate; Stearoyl-CoA; Water; alpha-Linolenoyl-CoA